Pathway: Metabolic pathways - Martelella lutilitoris (part 7 of 8)
KEGG pathway mlut01100
Organism: Martelella lutilitoris (Prokaryotes > Bacteria > Alphaproteobacteria > Martelella)
The steps and any description are KEGG's general ones. This genome's genes are matched to them by orthology.

## Further reactions
Undecaprenyl-diphospho-N-acetylmuramoyl-L-alanyl-D-glutamyl-meso-2,6-diaminopimeloyl-D-alanyl-D-alanine <=> Undecaprenyl-diphospho-N-acetylmuramoyl-(N-acetylglucosamine)-L-alanyl-D-glutamyl-meso-2,6-diaminopimeloyl-D-alanyl-D-alanine. Undecaprenyl-diphospho-N-acetylmuramoyl-L-alanyl-D-glutamyl-meso-2,6-diaminopimeloyl-D-alanyl-D-alanine + UDP-N-acetyl-alpha-D-glucosamine <=> Undecaprenyl-diphospho-N-acetylmuramoyl-(N-acetylglucosamine)-L-alanyl-D-glutamyl-meso-2,6-diaminopimeloyl-D-alanyl-D-alanine + UDP (R05032, EC 2.4.1.227). Catalysed by UDP-N-acetylglucosamine--N-acetylmuramyl-(pentapeptide) pyrophosphoryl-undecaprenol N-acetylglucosamine transferase: murG (JET14_07075).
UDP-glucose <=> D-Glucose 1-phosphate. UDP-glucose + H2O <=> UMP + D-Glucose 1-phosphate (R00287, EC 3.6.1.9). Catalysed by nucleoside triphosphate diphosphatase: mazG.
Sucrose <=> D-Glucose + D-Fructose. Sucrose + H2O <=> D-Fructose + D-Glucose (R00801, EC 3.2.1.10, 3.2.1.20, 3.2.1.26). Catalysed by oligo-1,6-glucosidase: JET14_03135; alpha-glucosidase: JET14_02350, JET14_04965, JET14_16695; beta-fructofuranosidase: JET14_18460.
Sucrose <=> D-Glucose 1-phosphate. Sucrose + Orthophosphate <=> D-Fructose + D-Glucose 1-phosphate (R00803, EC 2.4.1.7). Catalysed by sucrose phosphorylase: JET14_01195.
UDP-glucose <=> Cellulose. UDP-glucose + Cellulose <=> UDP + Cellulose (R02889, EC 2.4.1.12). Catalysed by cellulose synthase (UDP-forming): bcsA (JET14_03935).
Cellobiose <=> D-Glucose. Cellobiose + H2O <=> 2 D-Glucose (R00306, EC 3.2.1.21). Catalysed by beta-glucosidase: JET14_19685; beta-glucosidase: JET14_19060.
Cellobiose <=> D-Glucose 1-phosphate. Cellobiose + Orthophosphate <=> D-Glucose 1-phosphate + D-Glucose (R00952, EC 2.4.1.20). Catalysed by cellobiose phosphorylase: JET14_19220.
Cellulose <=> Cellodextrin. Cellulose + H2O <=> Cellulose + Cellodextrin (R11307, EC 3.2.1.4). Catalysed by endoglucanase: JET14_03370.
Cellodextrin <=> Cellobiose. Cellodextrin + (n-2) H2O <=> (n-2) D-Glucose + Cellobiose (R02887, EC 3.2.1.21). Catalysed by beta-glucosidase: JET14_19685; beta-glucosidase: JET14_19060.
Cellodextrin <=> Cellobiose (R11308, EC 3.2.1.4). Catalysed by endoglucanase: JET14_03370.
beta-D-Glucoside <=> D-Glucose. beta-D-Glucoside + H2O <=> D-Glucose + ROH (R03527, EC 3.2.1.21). Catalysed by beta-glucosidase: JET14_19685; beta-glucosidase: JET14_19060.
D-Glucuronolactone <=> D-Glucarate. D-Glucuronolactone + NAD+ + 2 H2O <=> D-Glucarate + NADH + H+ (R02957, EC 1.2.1.3). Catalysed by aldehyde dehydrogenase (NAD+): JET14_04380, JET14_08105, JET14_16085.
L-Arabinose <=> L-Ribulose (R01761, EC 5.3.1.4). Catalysed by L-arabinose isomerase: araA (JET14_18760).
O-Succinyl-L-homoserine <=> L-Homocysteine. O-Succinyl-L-homoserine + Hydrogen sulfide <=> L-Homocysteine + Succinate (R01288, EC 2.5.1.-). Catalysed by O-succinylhomoserine sulfhydrylase: JET14_03125.
Indole-3-acetaldehyde <=> Indole-3-acetate. Indole-3-acetaldehyde + NAD+ + H2O <=> Indole-3-acetate + NADH + H+ (R02678, EC 1.2.1.3). Catalysed by aldehyde dehydrogenase (NAD+): JET14_04380, JET14_08105, JET14_16085.
(Indol-3-yl)acetamide <=> Indole-3-acetate. (Indol-3-yl)acetamide + H2O <=> Indole-3-acetate + Ammonia (R03096, EC 3.5.1.4). Catalysed by amidase: JET14_04310, JET14_05475.
Phenylacetyl-CoA <=> Phenylacetic acid. Phenylacetyl-CoA + H2O <=> Phenylacetic acid + CoA (R09840, EC 3.1.2.-). Catalysed by acyl-CoA thioesterase: paaI (JET14_00905).
3-Oxoadipyl-CoA <=> 3-Oxoadipate. Succinyl-CoA + 3-Oxoadipate <=> Succinate + 3-Oxoadipyl-CoA (R02990, EC 2.8.3.6). Catalysed by 3-oxoadipate CoA-transferase, alpha subunit: JET14_17525; 3-oxoadipate CoA-transferase, beta subunit: JET14_17530.
3-Oxoadipate <=> 2-Maleylacetate. 3-Oxoadipate + NAD+ <=> 2-Maleylacetate + NADH + H+ (R02988, EC 1.3.1.32). Catalysed by maleylacetate reductase: JET14_22385.
3-Oxoadipate <=> 2-Maleylacetate. 3-Oxoadipate + NADP+ <=> 2-Maleylacetate + NADPH + H+ (R02989, EC 1.3.1.32). Catalysed by maleylacetate reductase: JET14_22385.
3-Hydroxyanthranilate <=> Cinnavalininate. 2 3-Hydroxyanthranilate + 4 Oxygen <=> Cinnavalininate + 2 Superoxide + 2 Hydrogen peroxide + 2 H+ (R02670, EC 1.11.1.6). Catalysed by catalase: JET14_14130.
Nicotinate D-ribonucleotide <=> Nicotinate. Nicotinate D-ribonucleotide + Diphosphate + ADP + Orthophosphate <=> Nicotinate + 5-Phospho-alpha-D-ribose 1-diphosphate + ATP + H2O + H+ (R01724, EC 6.3.4.21). Catalysed by nicotinate phosphoribosyltransferase: pncB (JET14_01310).
Nicotinate <=> Nicotinamide. Nicotinamide + H2O <=> Nicotinate + Ammonia (R01268, EC 3.5.1.19). Catalysed by nicotinamidase/pyrazinamidase: pncA (JET14_14890).
Nicotinate D-ribonucleotide <=> Deamino-NAD+. Deamino-NAD+ + H2O <=> AMP + Nicotinate D-ribonucleotide (R03004, EC 3.6.1.22, 3.6.1.9). Catalysed by NAD+ diphosphatase: nudC (JET14_16545); nucleoside triphosphate diphosphatase: mazG.
Nicotinate D-ribonucleotide <=> Nicotinate D-ribonucleoside. Nicotinate D-ribonucleotide + H2O <=> Nicotinate D-ribonucleoside + Orthophosphate (R03346, EC 3.1.3.5). Catalysed by 5'/3'-nucleotidase: surE; 5'-nucleotidase / UDP-sugar diphosphatase: JET14_04050.
Nicotinate D-ribonucleoside <=> Nicotinate. Nicotinate D-ribonucleoside + Orthophosphate <=> Nicotinate + alpha-D-Ribose 1-phosphate + H+ (R02295, EC 2.4.2.1). Catalysed by purine-nucleoside phosphorylase: JET14_03420.
NAD+ <=> NADP+. ATP + NAD+ <=> ADP + NADP+ (R00104, EC 2.7.1.23). Catalysed by NAD+ kinase: JET14_12350.
NAD+ <=> NADP+. NADPH + NAD+ <=> NADP+ + NADH (R00112, EC 1.6.1.1). Catalysed by NAD(P) transhydrogenase: sthA (JET14_12330).
NAD+ <=> Nicotinamide. NAD+ + Histone N6-acetyl-L-lysine + H2O <=> Nicotinamide + Histone-L-lysine + O-Acetyl-ADP-ribose + H+ (R10633, EC 2.3.1.286). Catalysed by NAD-dependent protein deacetylase/lipoamidase: JET14_19110.
NAD+ <=> Nicotinamide. NAD+ + Protein N6-acetyl-L-lysine + H2O <=> Nicotinamide + Protein lysine + O-Acetyl-ADP-ribose + H+ (R10634, EC 2.3.1.286). Catalysed by NAD-dependent protein deacetylase/lipoamidase: JET14_19110.
NAD+ <=> NADP+. NADPH + NAD+ + H+ <=> NADP+ + NADH + H+ (R13176, EC 7.1.1.1). Catalysed by proton-translocating NAD(P)+ transhydrogenase subunit alpha: JET14_05325, JET14_05330; proton-translocating NAD(P)+ transhydrogenase subunit beta: JET14_05335.
dGDP <=> dGTP. dGTP + Pyruvate <=> dGDP + Phosphoenolpyruvate (R01858, EC 2.7.1.40). Catalysed by pyruvate kinase: JET14_01535, pyk.
dGDP <=> dGMP. ATP + dGMP <=> ADP + dGDP (R02090, EC 2.7.4.8). Catalysed by guanylate kinase: gmk.
dCDP <=> dCMP. ATP + dCMP <=> ADP + dCDP (R01665, EC 2.7.4.25). Catalysed by CMP/dCMP kinase: JET14_01365.
GDP-mannose <=> GDP-D-mannuronate. GDP-mannose + H2O + 2 NAD+ <=> GDP-D-mannuronate + 2 NADH + 2 H+ (R00880, EC 1.1.1.132). Catalysed by GDP-mannose 6-dehydrogenase: JET14_03725.
GDP-D-mannuronate <=> (beta-D-Mannuronate)n. GDP-D-mannuronate + (beta-D-Mannuronate)n <=> (beta-D-Mannuronate)n + GDP (R08692, EC 2.4.1.33). Catalysed by mannuronan synthase: JET14_03730; mannuronan synthase: JET14_03735.
(beta-D-Mannuronate)n <=> (Alginate)n (R08693, EC 5.1.3.37). Catalysed by mannuronan 5-epimerase: JET14_03745.
(Alginate)n <=> Oligouronide with 4-deoxy-alpha-L-erythro-hex-4-enopyranuronosyl group (R03706, EC 4.2.2.3). Catalysed by poly(beta-D-mannuronate) lyase: JET14_03765.
2-(alpha-D-Mannosyl)-3-phosphoglycerate <=> 2-O-(alpha-D-Mannosyl)-D-glycerate. 2-(alpha-D-Mannosyl)-3-phosphoglycerate + H2O <=> 2-O-(alpha-D-Mannosyl)-D-glycerate + Orthophosphate (R05790, EC 3.1.3.70). Catalysed by mannosyl-3-phosphoglycerate phosphatase: JET14_13570.
L-Alanine <=> D-Alanine (R00401, EC 5.1.1.1). Catalysed by alanine racemase: alr (JET14_09020).
2,3-Dihydroxytoluene <=> 2-Hydroxy-6-keto-2,4-heptadienoate. 2,3-Dihydroxytoluene + Oxygen <=> 2-Hydroxy-6-keto-2,4-heptadienoate (R04089, EC 1.13.11.2). Catalysed by catechol 2,3-dioxygenase: JET14_11040.
4-Guanidinobutanamide <=> 4-Guanidinobutanoate. 4-Guanidinobutanamide + H2O <=> 4-Guanidinobutanoate + Ammonia (R03180, EC 3.5.1.4). Catalysed by amidase: JET14_04310, JET14_05475.
D-Arginine <=> 5-Guanidino-2-oxopentanoate. D-Arginine + 2-Oxo acid <=> 5-Guanidino-2-oxopentanoate + D-Amino acid (R02924, EC 2.6.1.21). Catalysed by D-alanine transaminase: JET14_01145.
L-Arginine <=> 5-Guanidino-2-oxopentanoate. L-Arginine + Pyruvate <=> 5-Guanidino-2-oxopentanoate + L-Alanine (R08197, EC 2.6.1.84). Catalysed by arginine:pyruvate transaminase: JET14_02205.
Indole <=> L-Tryptophan. L-Serine + Indole <=> L-Tryptophan + H2O (R00674, EC 4.2.1.20). Catalysed by tryptophan synthase alpha chain: JET14_00150; tryptophan synthase beta chain: trpB.
Pyridoxal phosphate <=> Pyridoxamine phosphate. Pyridoxamine phosphate + H2O + Oxygen <=> Pyridoxal phosphate + Ammonia + Hydrogen peroxide (R00277, EC 1.4.3.5). Catalysed by pyridoxamine 5'-phosphate oxidase: pdxH.
Pyridoxamine phosphate <=> Pyridoxamine. ATP + Pyridoxamine <=> ADP + Pyridoxamine phosphate (R02493, EC 2.7.1.35). Catalysed by pyridoxine kinase: pdxY.
D-Glucono-1,5-lactone <=> D-Glucose. D-Glucose + Ubiquinone <=> D-Glucono-1,5-lactone + Ubiquinol (R06620, EC 1.1.5.2). Catalysed by quinoprotein glucose dehydrogenase: JET14_04675, JET14_08665.
D-Gluconic acid <=> 6-Phospho-D-gluconate. ATP + D-Gluconic acid <=> ADP + 6-Phospho-D-gluconate (R01737, EC 2.7.1.12). Catalysed by gluconokinase: JET14_00680.
2-Dehydro-3-deoxy-D-gluconate <=> (4S)-4,6-Dihydroxy-2,5-dioxohexanoate. 2-Dehydro-3-deoxy-D-gluconate + NAD+ <=> (4S)-4,6-Dihydroxy-2,5-dioxohexanoate + NADH + H+ (R01542, EC 1.1.1.127). Catalysed by 2-dehydro-3-deoxy-D-gluconate 5-dehydrogenase: kduD (JET14_18545), kduD (JET14_19285).
O-Phospho-L-serine <=> L-Cysteine. O-Phospho-L-serine + Hydrogen sulfide <=> L-Cysteine + Orthophosphate (R07274, EC 2.5.1.47). Catalysed by cysteine synthase: JET14_10880, cysK.
Thiamine <=> 5-(2-Hydroxyethyl)-4-methylthiazole + 4-Amino-5-hydroxymethyl-2-methylpyrimidine. Thiamine + H2O <=> 4-Amino-5-hydroxymethyl-2-methylpyrimidine + 5-(2-Hydroxyethyl)-4-methylthiazole + H+ (R02133, EC 3.5.99.2). Catalysed by thiaminase (transcriptional activator TenA): JET14_17710.
4-Amino-5-aminomethyl-2-methylpyrimidine <=> 4-Amino-5-hydroxymethyl-2-methylpyrimidine. 4-Amino-5-aminomethyl-2-methylpyrimidine + H2O <=> 4-Amino-5-hydroxymethyl-2-methylpyrimidine + Ammonia (R09993, EC 3.5.99.2). Catalysed by thiaminase (transcriptional activator TenA): JET14_17710.
Thymine <=> Thymidine. Thymidine + Orthophosphate <=> Thymine + 2-Deoxy-D-ribose 1-phosphate (R01570, EC 2.4.2.4). Catalysed by thymidine phosphorylase: deoA (JET14_03410), JET14_21370.
Thymidine <=> dTMP. ATP + Thymidine <=> ADP + dTMP (R01567, EC 2.7.1.21). Catalysed by thymidine kinase: JET14_04995.
dTTP <=> dTMP. dTTP + H2O <=> dTMP + Diphosphate (R11323, EC 3.6.1.9, 3.6.1.-). Catalysed by nucleoside triphosphate diphosphatase: mazG; nucleoside triphosphate pyrophosphatase: maf.
Thymidine <=> dTMP. dTMP + H2O <=> Thymidine + Orthophosphate (R01569, EC 3.1.3.5, 3.1.3.89). Catalysed by 5'/3'-nucleotidase: surE; 5'-nucleotidase: JET14_10750; 5'-nucleotidase / UDP-sugar diphosphatase: JET14_04050.
Toluene <=> o-Cresol. Toluene + Oxygen + NADH + H+ <=> o-Cresol + NAD+ + H2O (R03560, EC 1.14.13.243). Catalysed by phenol/toluene 2-monooxygenase (NADH) P3/A3: JET14_11655; phenol/toluene 2-monooxygenase (NADH) P1/A1: JET14_11645; phenol/toluene 2-monooxygenase (NADH) P2/A2: JET14_11650; phenol/toluene 2-monooxygenase (NADH) P4/A4: JET14_11660; phenol/toluene 2-monooxygenase (NADH) P5/A5: JET14_11665; phenol/toluene 2-monooxygenase (NADH) P0/A0: JET14_11640.
o-Cresol <=> 2,3-Dihydroxytoluene. o-Cresol + Oxygen + NADH + H+ <=> 2,3-Dihydroxytoluene + NAD+ + H2O (R03608, EC 1.14.13.243). Catalysed by phenol/toluene 2-monooxygenase (NADH) P3/A3: JET14_11655; phenol/toluene 2-monooxygenase (NADH) P1/A1: JET14_11645; phenol/toluene 2-monooxygenase (NADH) P2/A2: JET14_11650; phenol/toluene 2-monooxygenase (NADH) P4/A4: JET14_11660; phenol/toluene 2-monooxygenase (NADH) P5/A5: JET14_11665; phenol/toluene 2-monooxygenase (NADH) P0/A0: JET14_11640.
3-Hydroxypimeloyl-CoA <=> 3-Oxopimeloyl-CoA. 3-Hydroxypimeloyl-CoA + NAD+ <=> 3-Oxopimeloyl-CoA + NADH + H+ (R05305, EC 1.1.1.35). Catalysed by 3-hydroxyacyl-CoA dehydrogenase: JET14_00945, JET14_17175.
Biotin <=> Biotinyl-5'-AMP. ATP + Biotin <=> Diphosphate + Biotinyl-5'-AMP (R01074, EC 6.3.4.15). Catalysed by BirA family transcriptional regulator, biotin operon repressor / biotin---[acetyl-CoA-carboxylase] ligase: JET14_07545.
Biotinyl-5'-AMP <=> Holo-[carboxylase]. Biotinyl-5'-AMP + Apo-[carboxylase] <=> AMP + Holo-[carboxylase] (R05145, EC 6.3.4.15). Catalysed by BirA family transcriptional regulator, biotin operon repressor / biotin---[acetyl-CoA-carboxylase] ligase: JET14_07545.
Allantoate <=> (S)-Ureidoglycine. Allantoate + H2O <=> (S)-Ureidoglycine + Ammonia + CO2 (R02423, EC 3.5.3.9). Catalysed by allantoate deiminase: JET14_15670.
(S)-Ureidoglycolate <=> Urea. (S)-Ureidoglycolate <=> Glyoxylate + Urea (R00776, EC 4.3.2.3). Catalysed by ureidoglycolate lyase: JET14_04880.
Urea-1-carboxylate <=> CO2. Urea-1-carboxylate + H2O <=> 2 CO2 + 2 Ammonia (R00005, EC 3.5.1.54). Catalysed by allophanate hydrolase: JET14_18590.
Urea <=> HCO3-. Urea + 2 H2O <=> HCO3- + 2 Ammonia (R13420, EC 3.5.1.5). Catalysed by urease subunit alpha: JET14_04115, ureC (JET14_15715); urease subunit beta: JET14_04110, JET14_15725; urease subunit gamma: JET14_04105, JET14_15735.
HCO3- <=> CO2. HCO3- + H+ <=> CO2 + H2O (R10092, EC 4.2.1.1). Catalysed by carbonic anhydrase: JET14_02030, JET14_08280.
Starch <=> alpha-D-Glucose. Starch + H2O <=> D-Glucose + Starch (R01790, EC 3.2.1.3). Catalysed by glucoamylase: JET14_08120.
Starch <=> Dextrin. Starch <=> Dextrin + Maltose (R02112, EC 3.2.1.1, 3.2.1.133). Catalysed by alpha-amylase: amyA (JET14_02545); cyclomaltodextrinase / maltogenic alpha-amylase / neopullulanase: JET14_19340.
Cyclomaltodextrin <=> Maltodextrin. Cyclomaltodextrin + H2O <=> Maltodextrin (R03122, EC 3.2.1.54). Catalysed by cyclomaltodextrinase / maltogenic alpha-amylase / neopullulanase: JET14_19340.
Maltodextrin <=> Maltose. Maltodextrin + H2O <=> Maltose (R11262, EC 3.2.1.1, 3.2.1.133). Catalysed by alpha-amylase: amyA; cyclomaltodextrinase / maltogenic alpha-amylase / neopullulanase: JET14_19340.
Maltose <=> D-Glucose. Maltose + H2O <=> 2 D-Glucose (R00028, EC 3.2.1.20). Catalysed by alpha-glucosidase: JET14_02350, JET14_04965, JET14_16695.
S-Adenosyl-L-homocysteine <=> S-Inosyl-L-homocysteine. S-Adenosyl-L-homocysteine + H2O <=> S-Inosyl-L-homocysteine + Ammonia (R00193, EC 3.5.4.28). Catalysed by 5-methylthioadenosine/S-adenosylhomocysteine deaminase: JET14_05490, JET14_15915.
4a-Hydroxytetrahydrobiopterin <=> Dihydrobiopterin. 4a-Hydroxytetrahydrobiopterin <=> Dihydrobiopterin + H2O (R04734, EC 4.2.1.96). Catalysed by 4a-hydroxytetrahydrobiopterin dehydratase: JET14_17835.
Tetrahydrobiopterin <=> 7,8-Dihydrobiopterin. Tetrahydrobiopterin + NADP+ <=> 7,8-Dihydrobiopterin + NADPH + H+ (R11765, EC 1.5.1.3). Catalysed by dihydrofolate reductase: JET14_11205.
L-Ornithine <=> L-Proline. L-Ornithine <=> L-Proline + Ammonia (R00671, EC 4.3.1.12). Catalysed by ornithine cyclodeaminase: JET14_20795.
Naringenin 7-O-beta-D-glucoside <=> Naringin. Naringin + H2O <=> Naringenin 7-O-beta-D-glucoside + beta-L-Rhamnose (R13064, EC 3.2.1.40). Catalysed by alpha-L-rhamnosidase: JET14_15965.
Naringenin <=> Naringenin 7-O-beta-D-glucoside. Naringenin 7-O-beta-D-glucoside + H2O <=> Naringenin + beta-D-Glucose (R13081, EC 3.2.1.21). Catalysed by beta-glucosidase: JET14_19685; beta-glucosidase: JET14_19060.
N-Acetylneuraminate <=> N-Acetyl-D-mannosamine. N-Acetylneuraminate <=> N-Acetyl-D-mannosamine + Pyruvate (R01811, EC 4.1.3.3). Catalysed by N-acetylneuraminate lyase: JET14_07725.
(S)-4-Hydroxymandelonitrile <=> Dhurrin. Dhurrin + H2O <=> (S)-4-Hydroxymandelonitrile + beta-D-Glucose (R10035, EC 3.2.1.21). Catalysed by beta-glucosidase: JET14_19685; beta-glucosidase: JET14_19060.
Reduced FMN <=> Prenylated FMNH2. Dimethylallyl phosphate + Reduced FMN <=> Prenylated FMNH2 + Orthophosphate (R11225, EC 2.5.1.129). Catalysed by flavin prenyltransferase: JET14_04625.
L-Ribulose 5-phosphate <=> L-Ribulose. ATP + L-Ribulose <=> ADP + L-Ribulose 5-phosphate (R02439, EC 2.7.1.16). Catalysed by L-ribulokinase: JET14_18765.
S-(Hydroxymethyl)glutathione <=> S-Formylglutathione. S-(Hydroxymethyl)glutathione + NAD+ <=> S-Formylglutathione + NADH + H+ (R06983, EC 1.1.1.284). Catalysed by S-(hydroxymethyl)glutathione dehydrogenase / alcohol dehydrogenase: JET14_10240.
S-Formylglutathione <=> Formate. S-Formylglutathione + H2O <=> Formate + Glutathione (R00527, EC 3.1.2.12). Catalysed by S-formylglutathione hydrolase: fghA (JET14_10255).
Molybdoenzyme molybdenum cofactor <=> Guanylyl molybdenum cofactor. Molybdoenzyme molybdenum cofactor + GTP <=> Guanylyl molybdenum cofactor + Diphosphate (R11581, EC 2.7.7.77). Catalysed by molybdenum cofactor guanylyltransferase: mobA (JET14_14815).
5-Oxoproline <=> L-Glutamate. ATP + 5-Oxoproline + 2 H2O <=> ADP + Orthophosphate + L-Glutamate (R00251, EC 3.5.2.9). Catalysed by 5-oxoprolinase (ATP-hydrolysing) subunit A: JET14_18075.
Propanoate <=> Propanoyl-CoA. ATP + Propanoate + CoA <=> AMP + Diphosphate + Propanoyl-CoA (R00925, EC 6.2.1.1). Catalysed by acetyl-CoA synthetase: acs.
Propanoate <=> Propanoyl-CoA. Acetyl-CoA + Propanoate <=> Acetate + Propanoyl-CoA (R00928, EC 2.8.3.1). Catalysed by propionate CoA-transferase: JET14_00055.
Propanoate <=> Propanoyl phosphate. ATP + Propanoate <=> ADP + Propanoyl phosphate (R01353, EC 2.7.2.1). Catalysed by acetate kinase: JET14_07955.
myo-Inositol 4-phosphate <=> myo-Inositol. myo-Inositol 4-phosphate + H2O <=> myo-Inositol + Orthophosphate (R01186, EC 3.1.3.25). Catalysed by myo-inositol-1(or 4)-monophosphatase: JET14_05040, JET14_07800, JET14_16340, JET14_17210.
Glycerone <=> Glycerone phosphate. Phosphoenolpyruvate + Glycerone <=> Pyruvate + Glycerone phosphate (R01012, EC 2.7.1.121). Catalysed by phosphoenolpyruvate---glycerone phosphotransferase subunit DhaK: dhaK (JET14_19395); phosphoenolpyruvate---glycerone phosphotransferase subunit DhaL: JET14_10870, JET14_19400.
Glycerone <=> Glycerol. Glycerol + NAD+ <=> Glycerone + NADH + H+ (R01034, EC 1.1.1.6). Catalysed by glycerol dehydrogenase: JET14_01505, JET14_16235.
4-Aminobutyraldehyde <=> 4-Aminobutanoate. 4-Aminobutyraldehyde + NADP+ + H2O <=> 4-Aminobutanoate + NADPH + H+ (R01986, EC 1.2.1.3). Catalysed by aldehyde dehydrogenase (NAD+): JET14_04380, JET14_08105, JET14_16085.
4-Aminobutyraldehyde <=> 4-Aminobutanoate. 4-Aminobutyraldehyde + NAD+ + H2O <=> 4-Aminobutanoate + NADH + H+ (R02549, EC 1.2.1.19, 1.2.1.3). Catalysed by aldehyde dehydrogenase (NAD+): JET14_04380, JET14_08105, JET14_16085; aminobutyraldehyde dehydrogenase: JET14_18665.
Carboxyspermidine <=> Spermidine. Carboxyspermidine <=> Spermidine + CO2 (R09081, EC 4.1.1.96). Catalysed by carboxynorspermidine decarboxylase: nspC.
3,4-Dihydroxymandelaldehyde <=> 3,4-Dihydroxyphenylethyleneglycol. 3,4-Dihydroxyphenylethyleneglycol + NAD+ <=> 3,4-Dihydroxymandelaldehyde + NADH + H+ (R04880, EC 1.1.1.1). Catalysed by S-(hydroxymethyl)glutathione dehydrogenase / alcohol dehydrogenase: JET14_10240; acetaldehyde dehydrogenase / alcohol dehydrogenase: adhE.
Creatinine <=> Creatine. Creatinine + H2O <=> Creatine (R01884, EC 3.5.2.10). Catalysed by creatinine amidohydrolase: JET14_03020, JET14_05425, JET14_05535, JET14_18420, JET14_19965.
Creatinine <=> N-Methylhydantoin. Creatinine + H2O <=> N-Methylhydantoin + Ammonia (R02922, EC 3.5.4.21). Catalysed by cytosine/creatinine deaminase: JET14_04330, JET14_05415, JET14_18445.
N-Methylhydantoin <=> N-Carbamoylsarcosine. ATP + N-Methylhydantoin + 2 H2O <=> ADP + Orthophosphate + N-Carbamoylsarcosine (R03187, EC 3.5.2.14). Catalysed by N-methylhydantoinase A: JET14_18620, JET14_20355, JET14_22135; N-methylhydantoinase B: JET14_18615, JET14_20360, JET14_22130.
L-Glutamate 5-semialdehyde <=> L-Glutamate. L-Glutamate 5-semialdehyde + NAD+ + H2O <=> L-Glutamate + NADH + H+ (R00245, EC 1.2.1.88). Catalysed by RHH-type transcriptional regulator, proline utilization regulon repressor / proline dehydrogenase / delta 1-pyrroline-5-carboxylate dehydrogenase: putA.
3'-Phosphoadenylyl sulfate <=> Adenylyl sulfate. 3'-Phosphoadenylyl sulfate + H2O <=> Adenylyl sulfate + Orthophosphate (R00508, EC 3.1.3.7). Catalysed by 3'(2'), 5'-bisphosphate nucleotidase: cysQ (JET14_10160).
Parapyruvate <=> Pyruvate. Parapyruvate <=> 2 Pyruvate (R00008, EC 4.1.3.17). Catalysed by 4-hydroxy-4-methyl-2-oxoglutarate aldolase: JET14_00615, JET14_04590.
D-Galactose <=> D-Galactono-1,4-lactone. D-Galactose + NAD+ <=> D-Galactono-1,4-lactone + NADH + H+ (R01094, EC 1.1.1.48). Catalysed by D-galactose 1-dehydrogenase: JET14_18795.
D-Galactose <=> D-Galactono-1,4-lactone. D-Galactose + NADP+ <=> D-Galactono-1,4-lactone + NADPH + H+ (R01097, EC 1.1.1.48). Catalysed by D-galactose 1-dehydrogenase: JET14_18795.
D-Galactose <=> D-Tagatose (R13545, EC 5.3.1.4). Catalysed by L-arabinose isomerase: araA.
Arabinan <=> L-Arabinose. Arabinan + H2O <=> Arabinan + L-Arabinose (R01762, EC 3.2.1.55). Catalysed by alpha-L-arabinofuranosidase: JET14_19255.
Lactose <=> alpha-D-Glucose + D-Galactose. Lactose + H2O <=> alpha-D-Glucose + D-Galactose (R01678, EC 3.2.1.23). Catalysed by beta-galactosidase: JET14_16165, JET14_18275, JET14_18900.
Raffinose <=> Sucrose. Raffinose + H2O <=> D-Galactose + Sucrose (R01103, EC 3.2.1.22). Catalysed by alpha-galactosidase: JET14_03555, JET14_03580.
Raffinose <=> Melibiose. Raffinose + H2O <=> Melibiose + D-Fructose (R02410, EC 3.2.1.26). Catalysed by beta-fructofuranosidase: JET14_18460.
Melibiose <=> D-Glucose. Melibiose + H2O <=> D-Galactose + D-Glucose (R01101, EC 3.2.1.22). Catalysed by alpha-galactosidase: JET14_03555, JET14_03580.
Stachyose <=> D-Gal alpha 1->6D-Gal alpha 1->6D-Glucose. Stachyose + H2O <=> D-Gal alpha 1->6D-Gal alpha 1->6D-Glucose + D-Fructose (R03635, EC 3.2.1.26). Catalysed by beta-fructofuranosidase: JET14_18460.
D-Gal alpha 1->6D-Gal alpha 1->6D-Glucose <=> D-Galactose. D-Gal alpha 1->6D-Gal alpha 1->6D-Glucose + H2O <=> D-Galactose + Melibiose (R05549, EC 3.2.1.22). Catalysed by alpha-galactosidase: JET14_03555, JET14_03580.
Raffinose <=> Stachyose. Stachyose + H2O <=> Raffinose + D-Galactose (R03634, EC 3.2.1.22). Catalysed by alpha-galactosidase: JET14_03555, JET14_03580.
sn-Glycerol 3-phosphate <=> Glycerone phosphate. sn-Glycerol 3-phosphate + NAD+ <=> Glycerone phosphate + NADH + H+ (R00842, EC 1.1.1.94). Catalysed by glycerol-3-phosphate dehydrogenase (NAD(P)+): JET14_05115.
sn-Glycerol 3-phosphate <=> Glycerone phosphate. sn-Glycerol 3-phosphate + NADP+ <=> Glycerone phosphate + NADPH + H+ (R00844, EC 1.1.1.94). Catalysed by glycerol-3-phosphate dehydrogenase (NAD(P)+): JET14_05115.
sn-Glycerol 3-phosphate <=> Glycerol. ATP + Glycerol <=> ADP + sn-Glycerol 3-phosphate (R00847, EC 2.7.1.30). Catalysed by glycerol kinase: glpK (JET14_04730).
sn-Glycerol 3-phosphate <=> Glycerone phosphate. sn-Glycerol 3-phosphate + FAD <=> Glycerone phosphate + FADH2 (R00848, EC 1.1.5.3). Catalysed by glycerol-3-phosphate dehydrogenase: glpD (JET14_04735).
sn-Glycerol 3-phosphate <=> 1-Acyl-sn-glycerol 3-phosphate. Acyl phosphate + sn-Glycerol 3-phosphate <=> 1-Acyl-sn-glycerol 3-phosphate + Orthophosphate (R12241, EC 2.3.1.275). Catalysed by acyl phosphate:glycerol-3-phosphate acyltransferase: plsY (JET14_14950).
Acylglycerone phosphate <=> O-Alkylglycerone phosphate. Acylglycerone phosphate + Long-chain alcohol <=> O-Alkylglycerone phosphate + Long-chain acid anion (R04311, EC 2.5.1.26). Catalysed by alkyldihydroxyacetonephosphate synthase: JET14_16245.
1,2-Diacyl-sn-glycerol <=> Phosphatidate. ATP + 1,2-Diacyl-sn-glycerol <=> ADP + Phosphatidate (R02240, EC 2.7.1.107). Catalysed by diacylglycerol kinase (ATP): JET14_12570.
N-Acetyl-D-glucosamine 6-phosphate <=> D-Glucosamine 6-phosphate. N-Acetyl-D-glucosamine 6-phosphate + H2O <=> D-Glucosamine 6-phosphate + Acetate (R02059, EC 3.5.1.25). Catalysed by N-acetylglucosamine-6-phosphate deacetylase: nagA (JET14_16750).
N-Acetyl-D-glucosamine 6-phosphate <=> N-Acetyl-D-mannosamine 6-phosphate (R02087, EC 5.1.3.9). Catalysed by N-acetylmannosamine-6-phosphate 2-epimerase / N-acetylmannosamine kinase: JET14_02975.
N-Acetyl-D-glucosamine 6-phosphate <=> N-Acetylmuramic acid 6-phosphate. (R)-Lactate + N-Acetyl-D-glucosamine 6-phosphate <=> N-Acetylmuramic acid 6-phosphate + H2O (R08555, EC 4.2.1.126). Catalysed by N-acetylmuramic acid 6-phosphate etherase: murQ (JET14_11490).
Taurocholate <=> Cholic acid. Taurocholate + H2O <=> Cholic acid + Taurine (R02797, EC 3.5.1.24). Catalysed by choloylglycine hydrolase: JET14_06540, JET14_18915.
Glycocholate <=> Cholic acid. Glycocholate + H2O <=> Cholic acid + Glycine (R05835, EC 3.5.1.24). Catalysed by choloylglycine hydrolase: JET14_06540, JET14_18915.
Lactosylceramide <=> Globotriaosylceramide. H2O + Globotriaosylceramide <=> D-Galactose + Lactosylceramide (R05961, EC 3.2.1.22). Catalysed by alpha-galactosidase: JET14_03555, JET14_03580.
5-Dehydro-4-deoxy-D-glucuronate <=> (4S)-4,6-Dihydroxy-2,5-dioxohexanoate (R04383, EC 5.3.1.17). Catalysed by 4-deoxy-L-threo-5-hexosulose-uronate ketol-isomerase: kduI (JET14_18540), kduI (JET14_19295).
4-Deoxy-L-threo-hex-4-enopyranuronate <=> 5-Dehydro-4-deoxy-D-glucuronate (R13196, EC 4.2.99.25). Catalysed by unsaturated pyranuronate lyase: JET14_22550.
CDP-diacylglycerol <=> Phosphatidylglycerophosphate. CDP-diacylglycerol + sn-Glycerol 3-phosphate <=> CMP + Phosphatidylglycerophosphate (R01801, EC 2.7.8.5). Catalysed by CDP-diacylglycerol---glycerol-3-phosphate 3-phosphatidyltransferase: pgsA (JET14_12390).
CDP-diacylglycerol + Phosphatidylglycerol <=> Cardiolipin. Phosphatidylglycerol + CDP-diacylglycerol <=> Cardiolipin + CMP (R02030, EC 2.7.8.41). Catalysed by cardiolipin synthase (CMP-forming): pgsA.
Cardiolipin <=> Phosphatidylglycerol. 2 Phosphatidylglycerol <=> Cardiolipin + Glycerol (R07390, EC 2.7.8.-). Catalysed by cardiolipin synthase A/B: JET14_07125.
D-Glucose 6-phosphate <=> D-Glucose. ATP + D-Glucose <=> ADP + D-Glucose 6-phosphate (R00299, EC 2.7.1.2). Catalysed by glucokinase: JET14_01265; glucokinase: JET14_16960.
D-Glucose 6-phosphate <=> D-Fructose 6-phosphate (R00771, EC 5.3.1.9). Catalysed by glucose-6-phosphate isomerase: pgi.
D-Ornithine <=> 5-Amino-2-oxopentanoic acid. D-Ornithine + 2-Oxo acid <=> 5-Amino-2-oxopentanoic acid + D-Amino acid (R02459, EC 2.6.1.21). Catalysed by D-alanine transaminase: JET14_01145.
Lactosylceramide <=> Glucosylceramide. Lactosylceramide + H2O <=> Glucosylceramide + D-Galactose (R03355, EC 3.2.1.23). Catalysed by beta-galactosidase: JET14_16165, JET14_18275, JET14_18900.
Glutathione <=> Cys-Gly. Glutathione + H2O <=> Cys-Gly + L-Glutamate (R00494, EC 3.4.19.13). Catalysed by gamma-glutamyltranspeptidase / glutathione hydrolase: JET14_20075.
Cys-Gly <=> Glycine + L-Cysteine. Cys-Gly + H2O <=> L-Cysteine + Glycine (R00899, EC 3.4.11.1, 3.4.11.2). Catalysed by leucyl aminopeptidase: JET14_02285, JET14_09150; aminopeptidase N: pepN (JET14_12765).
Glutathione <=> (5-L-Glutamyl)-L-amino acid. Glutathione + L-Amino acid <=> Cys-Gly + (5-L-Glutamyl)-L-amino acid (R01262, EC 2.3.2.2). Catalysed by gamma-glutamyltranspeptidase / glutathione hydrolase: JET14_20075.
Glutathione <=> R-S-Glutathione. RX + Glutathione <=> Halide + R-S-Glutathione (R03522, EC 2.5.1.18). Catalysed by glutathione S-transferase: JET14_04435, JET14_08365, JET14_09195, JET14_09200, JET14_12370, JET14_14315, JET14_14675, JET14_19200.
R-S-Glutathione <=> R-S-Cysteinylglycine. R-S-Glutathione + H2O <=> R-S-Cysteinylglycine + L-Glutamate (R03916, EC 2.3.2.2). Catalysed by gamma-glutamyltranspeptidase / glutathione hydrolase: JET14_20075.
R-S-Cysteinylglycine <=> S-Substituted L-cysteine. R-S-Cysteinylglycine + H2O <=> S-Substituted L-cysteine + Glycine (R04951, EC 3.4.11.1, 3.4.11.2). Catalysed by leucyl aminopeptidase: JET14_02285, JET14_09150; aminopeptidase N: pepN.
Glutathione disulfide <=> Glutathione. 2 Glutathione + NADP+ <=> Glutathione disulfide + NADPH + H+ (R00115, EC 1.8.1.7). Catalysed by glutathione reductase (NADPH): gor (JET14_11720).
Glutathione <=> 5-Oxoproline + Cys-Gly. Glutathione <=> Cys-Gly + 5-Oxoproline (R11861, EC 4.3.2.7). Catalysed by glutathione-specific gamma-glutamylcyclotransferase: JET14_02485.
Glutathione disulfide <=> Glutathione. Hydrogen peroxide + 2 Glutathione <=> Glutathione disulfide + 2 H2O (R00274, EC 1.11.1.9). Catalysed by glutathione peroxidase: JET14_03850.
Glutathione disulfide <=> Glutathione. 2 Glutathione + ROOH <=> Glutathione disulfide + H2O + ROH (R12578, EC 1.11.1.27). Catalysed by glutaredoxin/glutathione-dependent peroxiredoxin: JET14_06420.
L-Fucose <=> L-Fucono-1,5-lactone. L-Fucose + NAD+ <=> L-Fucono-1,5-lactone + NADH + H+ (R08926, EC 1.1.1.122). Catalysed by D-threo-aldose 1-dehydrogenase: JET14_22175.
4-Carboxy-4-hydroxy-2-oxoadipate <=> Oxaloacetate. 4-Carboxy-4-hydroxy-2-oxoadipate <=> Oxaloacetate + Pyruvate (R00350, EC 4.1.3.17). Catalysed by 4-hydroxy-4-methyl-2-oxoglutarate aldolase: JET14_00615, JET14_04590.
